Tryptophan metabolism in Heyndrickxia coagulans DSM 1 = ATCC 7050
Subsystem of 1121088.10 (emmamglass/ProbioticsAndWomensHealth), a genome-scale metabolic model of Heyndrickxia coagulans DSM 1 = ATCC 7050. It holds 7 reactions and 13 genes.
The model file names no subsystems; reactions are grouped by the subsystem or pathway that their identifiers have in BiGG, VMH, KEGG or MetaCyc, so a group may be only a fragment of its pathway.
Identifiers like bcoa:BF29_1272 are KEGG genes, often of other species, which seem to stand in for this genome's matching genes.

reaction | equation | compartment | EC | gene rule | PMID
rxn38702_c: Indole Acetamide Hydrolase | Indole-3-acetamide + H2O -> NH3 + Indoleacetate | cytosol | 3.5.1.4 | bcoa:BF29_1272 or bcoa:BF29_3468 or lagg:B0E33_10030 or bcoa:BF29_3056 or bcoa:BF29_1655 or vei:Veis_0353 | -
rxn31901_c: Indole-3-acetaldehyde:NAD+ oxidoreductase | Indoleacetaldehyde + H2O + NAD <-> NADH + 2 H+ + Indoleacetate | cytosol | 1.2.1.3 | bcoa:BF29_303 | -
rxn33432_c: 5-Hydroxyindoleacetaldehyde:NAD+ oxidoreductase | 5-Hydroxyindoleacetaldehyde + H2O + NAD <-> 5-Hydroxyindoleacetate + NADH + 2 H+ | cytosol | 1.2.1.3 | bcoa:BF29_303 | -
rxn11962_c: Hydorogen-peroxide:hydrogen-peroxide oxidoreductase | 2 3-Hydroxyanthranilate + 4 O2 -> 2 O2- + Cinnavalininate + 2 H2O2 + 2 H+ | cytosol | 1.11.1.21, 1.11.1.6 | rsa:RSal33209_0845 or bcoa:BF29_1320 | -
rxn02743_c: 2-Aminomuconate Aminohydrolase | o-Aminomuconate + H2O -> NH3 + 4-Oxalocrotonate | cytosol | 3.5.99.5 | sufl:FIL70_14010 or pko:PKOR_08740 | -
rxn33618_c: 2-Oxoadipate Dehydrogenase Complex | NAD + CoA + 2-Oxoadipate <-> NADH + CO2 + Glutaryl-CoA | cytosol | 1.2.4.2, 1.8.1.4, 2.3.1.61 | bcoa:BF29_301 | -
rxn00054_c: 2-Aminophenol:Oxygen Oxidoreductase (Dimerizing) | 4 o-Aminophenol + 3 O2 -> 2 Isophenoxazine + 6 H2O | cytosol | 1.10.3.4 | scw:TU94_26000 | -